bin26.mdl (vicru93/Community-scale-metabolic-modelling-in-AD): Alternate Carbon Metabolism
Organism: an organism or community that the file does not name
6 reactions and 12 genes.
The model file names no subsystems; reactions are grouped by the subsystem or pathway that their identifiers have in BiGG, VMH, KEGG or MetaCyc, so a group may be only a fragment of its pathway.

reaction | equation | compartment | EC | gene rule | PMID
Lactose galactohydrolase | H2O + LACT <=> D-Glucose + Galactose | cytosol | 3.2.1.108, 3.2.1.23 | bin26.fa_assembly.RAST.CDS.316 and bin26.fa_assembly.RAST.CDS.499_mRNA and bin26.fa_assembly.RAST.CDS.1977 and bin26.fa_assembly.RAST.CDS.1977_mRNA and bin26.fa_assembly.RAST.CDS.499 and bin26.fa_assembly.RAST.CDS.316_mRNA | -
ATP:D-fructose 6-phosphotransferase | ATP + D-Fructose => ADP + H+ + D-fructose-6-phosphate | cytosol | 2.7.1.4, 2.7.1.1 | bin26.fa_assembly.RAST.CDS.1435_mRNA and bin26.fa_assembly.RAST.CDS.1435 | -
D-mannose-6-phosphate aldose-ketose-isomerase | D-mannose-6-phosphate <=> D-fructose-6-phosphate | cytosol | 5.3.1.8 | bin26.fa_assembly.RAST.CDS.3543_mRNA and bin26.fa_assembly.RAST.CDS.3543 | -
Maltodextrin phosphorylase (maltohexaose) | Phosphate + Maltohexaose <=> Glucose-1-phosphate + Maltopentaose | cytosol | - | bin26.fa_assembly.RAST.CDS.2142_mRNA and bin26.fa_assembly.RAST.CDS.2142 | -
Maltodextrin phosphorylase (maltopentaose) | Phosphate + Maltopentaose <=> Glucose-1-phosphate + Maltotetraose | cytosol | - | bin26.fa_assembly.RAST.CDS.2142_mRNA and bin26.fa_assembly.RAST.CDS.2142 | -
Tricarballylate oxidase | cis-Aconitate + Ubiquinol-8 => tricarballylate + Ubiquinone-8 | cytosol | - | - | -